KBase model GCF_000024065.1: Cofactor and Prosthetic Group Biosynthesis
Organism: Jonesia denitrificans DSM 20603
4 reactions and 4 genes.
The model file names no subsystems; reactions are grouped by the subsystem or pathway that their identifiers have in BiGG, VMH, KEGG or MetaCyc, so a group may be only a fragment of its pathway.

reaction | equation | compartment | EC | gene rule | PMID
2C-methyl-D-erythritol 2,4 cyclodiphosphate dehydratase | NADH + H+ + 2-C-methyl-D-erythritol2-4-cyclodiphosphate => H2O + NAD + 1-Hydroxy-2-methyl-2-butenyl 4-diphosphate | cytosol | - | JDEN_RS05075 | -
thiazole phosphate synthesis | ATP + L-Tyrosine + L-Cysteine + 1-deoxy-D-xylulose5-phosphate => H2O + CO2 + PPi + AMP + L-Alanine + 2 H+ + 4-Methyl-5--2-phosphoethyl-thiazole + 4-Hydroxy-benzylalcohol | cytosol | - | JDEN_RS06285 and JDEN_RS08695 and JDEN_RS07325 | -
S-adenosylmethione:2-demethylmenaquinone methyltransferase | S-Adenosyl-L-methionine + 2-Demethylmenaquinone 8 => S-Adenosyl-homocysteine + H+ + Menaquinone 8 | cytosol | - | - | -
4-amino-2-methyl-5-phosphomethylpyrimidine synthetase | H2O + NAD + AIR => NADH + 2 Formate + 4 H+ + 4-Amino-5-phosphomethyl-2-methylpyrimidine | cytosol | - | - | -

Genes: JDEN_RS05075, JDEN_RS06285, JDEN_RS08695, JDEN_RS07325